Path2Models BMID000000142282: Valine, leucine and isoleucine biosynthesis
Organism: Streptococcus thermophilus (strain ND03)
24 reactions and 13 genes.
The model assigns no subsystems; reactions are grouped by the KEGG pathway of their KEGG reaction, so a group may be only a fragment of its pathway. Arrows are two-way because the pipeline did not curate directions.

1. R03898, EC 4.2.1.35
   H2O + citraconate(2-) ⇌ D-erythro-3-methylmalate(2-)  (intracellular)
   Genes: STND_1136 or STND_1137

2. (2R,3S)-3-methylmalate:NAD+ oxidoreductase, EC 1.1.1.85, 1.1.1.n5
   NADH(2-) + CO(2) + 2-oxobutanoate ⇌ D-erythro-3-methylmalate(2-) + NAD(+)  (intracellular)
   Genes: STND_1139

3. 3-Isopropylmalate:NAD+ oxidoreductase, EC 1.1.1.85
   H(+) + NADH(2-) + (2S)-2-isopropyl-3-oxosuccinate(2-) ⇌ NAD(+) + (2R,3S)-3-isopropylmalate(2-)  (intracellular)
   Genes: STND_1139

4. 3-Isopropylmalate hydro-lyase, EC 4.2.1.33
   (2R,3S)-3-isopropylmalate(2-) ⇌ 2-isopropylmaleate(2-) + H2O  (intracellular)
   Genes: STND_1136 or STND_1137

5. 2-Isopropylmalate hydro-lyase, EC 4.2.1.33
   (2S)-2-isopropylmalate(2-) ⇌ 2-isopropylmaleate(2-) + H2O  (intracellular)
   Genes: STND_1136 or STND_1137

6. L-leucine:NAD+ oxidoreductase (deaminating), EC 1.4.1.9
   H(+) + NADH(2-) + NH4(+) + 4-methyl-2-oxopentanoate ⇌ L-leucine zwitterion + H2O + NAD(+)  (intracellular)
   Genes: STND_0590

7. L-Leucine:2-oxoglutarate aminotransferase, EC 2.6.1.42, 2.6.1.6, 2.6.1.67
   4-methyl-2-oxopentanoate + L-glutamate ⇌ L-leucine zwitterion + 2-oxoglutarate  (intracellular)
   Genes: STND_0590

8. L-Valine:2-oxoglutarate aminotransferase, EC 2.6.1.42, 2.6.1.6
   3-methyl-2-oxobutanoate + L-glutamate ⇌ L-valine zwitterion + 2-oxoglutarate  (intracellular)
   Genes: STND_0590 or STND_1571

9. L-Isoleucine:2-oxoglutarate aminotransferase, EC 2.6.1.42, 2.6.1.67
   2-oxoglutarate + L-isoleucine zwitterion ⇌ (S)-3-methyl-2-oxovalerate + L-glutamate  (intracellular)
   Genes: STND_0590

10. (R)-2,3-Dihydroxy-3-methylpentanoate hydro-lyase, EC 4.2.1.9
   H2O + (S)-3-methyl-2-oxovalerate ⇌ (2R,3R)-2,3-dihydroxy-3-methylpentanoate  (intracellular)
   Genes: STND_1539 or STND_1813

11. (R)-2,3-Dihydroxy-3-methylpentanoate:NADP+ oxidoreductase (isomerizing), EC 1.1.1.86
   H(+) + (R)-3-hydroxy-3-methyl-2-oxopentanoate + NADPH ⇌ (2R,3R)-2,3-dihydroxy-3-methylpentanoate + NADP(+)  (intracellular)
   Genes: STND_1810

12. (R)-2,3-Dihydroxy-3-methylbutanoate:NADP+ oxidoreductase (isomerizing), EC 1.1.1.86
   H(+) + 3-hydroxy-3-methyl-2-oxobutanoate + NADPH ⇌ NADP(+) + 2,3-dihydroxy-3-methylbutanoate  (intracellular)
   Genes: STND_1810

13. 2,3-Dihydroxy-3-methylbutanoate hydro-lyase, EC 4.2.1.9
   2,3-dihydroxy-3-methylbutanoate ⇌ H2O + 3-methyl-2-oxobutanoate  (intracellular)
   Genes: STND_1539 or STND_1813

14. acetyl-CoA:3-methyl-2-oxobutanoate C-acetyltransferase (thioester-hydrolysing, carboxymethyl-forming), EC 2.3.3.13, 4.1.3.12
   H2O + acetyl-CoA(4-) + 3-methyl-2-oxobutanoate ⇌ H(+) + CoA + (2S)-2-isopropylmalate(2-)  (intracellular)
   Genes: STND_1140

15. L-Valine:pyruvate aminotransferase, EC 2.6.1.66
   3-methyl-2-oxobutanoate + L-alanine zwitterion ⇌ L-valine zwitterion + pyruvate  (intracellular)
   Genes: STND_1571 or STND_0590

16. pyruvate:2-oxobutanoate acetaldehydetransferase (decarboxylating), EC 2.2.1.6, 4.1.3.18
   H(+) + 2-oxobutanoate + pyruvate ⇌ (S)-2-hydroxy-2-ethyl-3-oxobutanoate + CO(2)  (intracellular)
   Genes: STND_0889 or STND_1811 or STND_1812

17. (S)-2-Aceto-2-hydroxybutanoate:NADP+ oxidoreductase (isomerizing), EC 1.1.1.86, 5.4.99.3
   (S)-2-hydroxy-2-ethyl-3-oxobutanoate ⇌ (R)-3-hydroxy-3-methyl-2-oxopentanoate  (intracellular)
   Genes: STND_1810

18. pyruvate:pyruvate acetaldehydetransferase (decarboxylating), EC 2.2.1.6, 4.1.3.18
   H(+) + 2 pyruvate ⇌ CO(2) + 2-acetyllactate  (intracellular)
   Genes: STND_0889 or STND_1811 or STND_1812

19. 2-Acetolactate methylmutase, EC 1.1.1.86, 5.4.99.3
   3-hydroxy-3-methyl-2-oxobutanoate ⇌ 2-acetyllactate  (intracellular)
   Genes: STND_1810

20. R01652, EC 1.1.1.85
   H(+) + (2S)-2-isopropyl-3-oxosuccinate(2-) ⇌ CO(2) + 4-methyl-2-oxopentanoate  (intracellular)
   Genes: STND_1139

21. L-Valine:NAD+ oxidoreductase(deaminating), EC 1.4.1.23, 1.4.1.9
   H(+) + NADH(2-) + NH4(+) + 3-methyl-2-oxobutanoate ⇌ L-valine zwitterion + H2O + NAD(+)  (intracellular)
   Genes: STND_0590 or STND_1571

22. L-Isoleucine:NAD+ oxidoreductase(deaminating), EC 1.4.1.9
   H2O + L-isoleucine zwitterion + NAD(+) ⇌ H(+) + NADH(2-) + NH4(+) + (S)-3-methyl-2-oxovalerate  (intracellular)
   Genes: STND_0590

23. L-threonine ammonia-lyase (2-oxobutanoate-forming), EC 4.3.1.19
   NH4(+) + 2-oxobutanoate ⇌ L-threonine zwitterion  (intracellular)
   Genes: STND_0154

24. (R)-2-Methylmalate hydro-lyase, EC 4.2.1.35
   H2O + citraconate(2-) ⇌ D-citramalate(2-)  (intracellular)
   Genes: STND_1136 or STND_1137